Reactions with no subsystem in Streptococcus suis (strain 98HAH33) (part 4 of 4)
Subsystem of Path2Models BMID000000141377, a genome-scale metabolic model of Streptococcus suis (strain 98HAH33). It holds 519 reactions and 286 genes.

393. 2-Acetolactate pyruvate-lyase (carboxylating), EC 2.2.1.6
   pyruvate + 2-Hydroxyethyl-ThPP <-> H(+) + 2-acetyllactate + Thiamine diphosphate  (intracellular)
   Genes: SSU98_1890 or SSU98_1891

394. MNXR62028_i, EC 2.3.1.9
   CoA + 2-methylacetoacetyl-CoA(4-) <-> acetyl-CoA(4-) + propanoyl-CoA  (intracellular)
   Genes: MetaCyc_GI2E_1707_MONOMER

395. MNXR62625_i, EC 2.3.1.9
   CoA + β-ketovaleryl-CoA <-> acetyl-CoA(4-) + propanoyl-CoA  (intracellular)
   Genes: MetaCyc_GI2E_1707_MONOMER

396. MNXR61478_i, EC 2.3.3.5
   H2O + oxaloacetate + propanoyl-CoA <-> H(+) + CoA + (2S,3S)-2-methylcitrate(3-)  (intracellular)
   Genes: MetaCyc_GI2E_1270_MONOMER

397. glycinamide ribonucleotide transformylase, EC 2.1.2.-
   H(+) + N(2)-formyl-N(1)-(5-phospho-D-ribosyl)glycinamide(2-) + ADP + phosphate <-> ATP + formate + N(1)-(5-phospho-D-ribosyl)glycinamide(1-)  (intracellular)
   Genes: MetaCyc_GI2E_56_MONOMER

398. MNXR37108_i, EC 6.3.2.17
   a tetrahydrofolate-glutamate + ATP + L-glutamate <-> a tetrahydrofolate-glutamate + ADP + phosphate  (intracellular)
   Genes: MetaCyc_GI2E_75_MONOMER or MetaCyc_GI2E_173_MONOMER

399. MNXR37935_i, EC 6.3.2.17
   a 5,10-methylene-tetrahydrofolate + ATP + L-glutamate <-> a 5,10-methylene-tetrahydrofolate + ADP + phosphate  (intracellular)
   Genes: MetaCyc_GI2E_75_MONOMER or MetaCyc_GI2E_173_MONOMER

400. MNXR22800_i
   2 a biotinylated [BCCP monomer] <-> a biotinylated [BCCP dimer]  (intracellular)

401. ATP:nucleoside-diphosphate phosphotransferase, EC 2.7.4.6
   H(+) + ATP + ribonucleoside diphosphate <-> ribonucleoside triphosphate + ADP  (intracellular)
   Genes: MetaCyc_GI2E_892_MONOMER

402. MNXR22215_i
   2 Fe(2+) + 2 dioxygen <-> 2 Fe(3+) + 2 superoxide  (intracellular)

403. MNXR62621_i
   H(+) + Fe(2+) + hydrogen peroxide <-> Fe(3+) + H2O + hydroxyl  (intracellular)

404. MNXR62371_i
   H(+) + 8-oxo-GTP <-> GTP + hydroxyl  (intracellular)

405. MNXR62372_i
   H(+) + 8-oxo-dGTP <-> dGTP(3-) + hydroxyl  (intracellular)

406. MNXR22505_i, EC 4.3.2.1
   L-canavanine + fumarate(2-) <-> canavaninosuccinate  (intracellular)
   Genes: MetaCyc_GI2E_2076_MONOMER

407. R09093
   (6R)-5,10-methylenetetrahydrofolate + H2O <-> formaldehyde + (6S)-5,6,7,8-tetrahydrofolate  (intracellular)

408. MNXR62026_i, EC 2.1.2.9
   (6S)-5,6,7,8-tetrahydrofolate + N-formylmethionyl-tRNA(fMet) <-> 10-formyltetrahydrofolate(2-) + L-methionyl-tRNA(fMet)  (intracellular)
   Genes: MetaCyc_GI2E_450_MONOMER

409. citrate hydroxymutase, EC 4.2.1.3
   isocitrate(3-) <-> citrate  (intracellular)
   Genes: SSU98_1219

410. 3-isopropylmalate dehydratase, EC 4.2.1.33
   (2S)-2-isopropylmalate(2-) <-> (2R,3S)-3-isopropylmalate(2-)  (intracellular)
   Genes: SSU98_1952 or SSU98_1951 or MetaCyc_GI2E_2008_MONOMER or MetaCyc_GI2E_2007_MONOMER

411. MNXR20037_i, EC 5.3.3.14
   a cis-Δ3-decenoyl-[acp] <-> a trans-Δ2-decenoyl-[acp]  (intracellular)

412. MNXR23025_i, EC 3.2.1.21
   H2O + cis-beta-D-glucosyl-2-hydroxycinnamate <-> beta-D-glucose + cis-2-coumarate  (intracellular)
   Genes: MetaCyc_GI2E_220_MONOMER or MetaCyc_GI2E_1554_MONOMER or MetaCyc_GI2E_2139_MONOMER or MetaCyc_GI2E_2140_MONOMER or MetaCyc_GI2E_2208_MONOMER

413. cellobiose glucohydrolase, EC 3.2.1.108, 3.2.1.21, 3.2.1.74
   2 beta-D-glucose <-> beta-cellobiose + H2O  (intracellular)
   Genes: MetaCyc_GI2E_220_MONOMER or MetaCyc_GI2E_1554_MONOMER or MetaCyc_GI2E_2139_MONOMER or MetaCyc_GI2E_2140_MONOMER or MetaCyc_GI2E_2208_MONOMER

414. MNXR49061_i, EC 3.2.1.21
   beta-D-glucose + a non glucosylated glucose acceptor <-> beta-D-glucoside + H2O  (intracellular)
   Genes: MetaCyc_GI2E_220_MONOMER or MetaCyc_GI2E_1554_MONOMER or MetaCyc_GI2E_2139_MONOMER or MetaCyc_GI2E_2140_MONOMER or MetaCyc_GI2E_2208_MONOMER

415. MNXR63104_i, EC 3.2.1.21
   H2O + neolinustatin <-> beta-D-glucose + lotaustralin  (intracellular)
   Genes: MetaCyc_GI2E_220_MONOMER or MetaCyc_GI2E_1554_MONOMER or MetaCyc_GI2E_2139_MONOMER or MetaCyc_GI2E_2140_MONOMER or MetaCyc_GI2E_2208_MONOMER

416. MNXR19762_i, EC 3.2.1.33
   beta-D-glucose + a debranched limit dextrin <-> a limit dextrin with short branches + H2O  (intracellular)

417. MNXR63669_i, EC 2.4.1.25
   limit dextrin <-> a limit dextrin with short branches  (intracellular)
   Genes: MetaCyc_GI2E_417_MONOMER or MetaCyc_GI2E_2193_MONOMER

418. MNXR9813_i, EC 3.2.1.45, 3.2.1.62
   H2O + beta-D-glucosyl-(1<->1)-ceramide <-> N-acylsphingosine + beta-D-glucose  (intracellular)
   Genes: MetaCyc_GI2E_2206_MONOMER

419. MNXR39733_i
   beta-D-glucose + alpha-maltoheptaose <-> alpha-maltohexaose + beta-maltose  (intracellular)
   Genes: MetaCyc_GI2E_417_MONOMER or MetaCyc_GI2E_2193_MONOMER

420. MNXR39720_i, EC 3.2.1.20
   H2O + alpha-maltotriose <-> beta-maltose + alpha-D-glucose  (intracellular)

421. MNXR39730_i, EC 2.4.1.25
   beta-D-glucose + alpha-maltotetraose <-> alpha-maltotriose + beta-maltose  (intracellular)
   Genes: MetaCyc_GI2E_417_MONOMER or MetaCyc_GI2E_2193_MONOMER

422. MNXR62566_i, EC 2.4.1.25
   linear maltodextrin + alpha-D-glucose <-> linear maltodextrin + beta-maltose  (intracellular)
   Genes: MetaCyc_GI2E_417_MONOMER or MetaCyc_GI2E_2193_MONOMER

423. 1,4-alpha-D-Glucan:orthophosphate alpha-D-glucosyltransferase, EC 2.4.1.1
   linear maltodextrin + phosphate <-> linear maltodextrin + alpha-D-glucose 1-phosphate(2-)  (intracellular)
   Genes: MetaCyc_GI2E_418_MONOMER or MetaCyc_GI2E_1507_MONOMER or MetaCyc_GI2E_1672_MONOMER

424. MNXR63885_i, EC 2.4.1.1
   phosphate + alpha-D-glucose <-> alpha-D-glucose 1-phosphate(2-) + alpha-D-glucose  (intracellular)
   Genes: MetaCyc_GI2E_418_MONOMER or MetaCyc_GI2E_1507_MONOMER or MetaCyc_GI2E_1672_MONOMER

425. MNXR63373_i, EC 2.4.1.18
   alpha-D-glucose <-> starch  (intracellular)
   Genes: MetaCyc_GI2E_1082_MONOMER or MetaCyc_GI2E_1083_MONOMER

426. MNXR61970_i, EC 2.4.1.18
   alpha-D-glucose <-> glycogen  (intracellular)
   Genes: MetaCyc_GI2E_1082_MONOMER or MetaCyc_GI2E_1083_MONOMER

427. MNXR37145_i, EC 2.4.1.1
   alpha-maltotetraose + alpha-D-glucose 1-phosphate(2-) <-> glycogen + phosphate  (intracellular)
   Genes: MetaCyc_GI2E_418_MONOMER or MetaCyc_GI2E_1507_MONOMER or MetaCyc_GI2E_1672_MONOMER

428. MNXR61973_i, EC 2.4.1.1
   limit dextrin + alpha-D-glucose 1-phosphate(2-) <-> glycogen + phosphate  (intracellular)
   Genes: MetaCyc_GI2E_418_MONOMER or MetaCyc_GI2E_1507_MONOMER or MetaCyc_GI2E_1672_MONOMER

429. MNXR22897_i, EC 2.4.1.18
   glycogen <-> a glucosylated glycogenin  (intracellular)
   Genes: MetaCyc_GI2E_1082_MONOMER or MetaCyc_GI2E_1083_MONOMER

430. MNXR63367_i, EC 2.4.1.11
   a glucosylated glycogenin + UDP <-> a glucosylated glycogenin + UDP-D-glucose(2-)  (intracellular)
   Genes: MetaCyc_GI2E_1081_MONOMER

431. MNXR61972_i, EC 2.4.1.21
   ADP + alpha-D-glucose <-> ADP-D-glucose + alpha-D-glucose  (intracellular)
   Genes: MetaCyc_GI2E_1081_MONOMER

432. MNXR22483_i, EC 2.4.1.25
   a long-linear glucan + alpha-D-glucose <-> a short glucan  (intracellular)
   Genes: MetaCyc_GI2E_417_MONOMER or MetaCyc_GI2E_2193_MONOMER

433. MNXR39737_i, EC 2.4.1.1
   alpha-maltotriose + alpha-D-glucose 1-phosphate(2-) <-> alpha-maltotetraose + phosphate  (intracellular)
   Genes: MetaCyc_GI2E_418_MONOMER or MetaCyc_GI2E_1507_MONOMER or MetaCyc_GI2E_1672_MONOMER

434. MNXR63884_i, EC 3.2.1.33
   H2O + limit dextrin <-> alpha-maltotetraose + a debranched limit dextrin  (intracellular)
   Genes: MetaCyc_GI2E_2125_MONOMER

435. MNXR37839_i, EC 2.4.1.1
   alpha-D-glucose 1-phosphate(2-) <-> a debranched limit dextrin + phosphate  (intracellular)
   Genes: MetaCyc_GI2E_418_MONOMER or MetaCyc_GI2E_1507_MONOMER or MetaCyc_GI2E_1672_MONOMER

436. MNXR37560_i, EC 2.4.1.1
   a linear malto-oligosaccharide + phosphate <-> a linear malto-oligosaccharide + alpha-D-glucose 1-phosphate(2-)  (intracellular)
   Genes: MetaCyc_GI2E_418_MONOMER or MetaCyc_GI2E_1507_MONOMER or MetaCyc_GI2E_1672_MONOMER

437. MNXR37629_i, EC 2.4.1.1
   a long-linear glucan + phosphate <-> a long-linear glucan + alpha-D-glucose 1-phosphate(2-)  (intracellular)
   Genes: MetaCyc_GI2E_418_MONOMER or MetaCyc_GI2E_1507_MONOMER or MetaCyc_GI2E_1672_MONOMER

438. MNXR37313_i
   beta-D-glucose 1-phosphate(2-) <-> alpha-D-glucose 1-phosphate(2-)  (intracellular)

439. MNXR62592_i, EC 2.4.1.25
   alpha-maltotriose + glucan <-> D-glucopyranose + glucan  (intracellular)
   Genes: MetaCyc_GI2E_417_MONOMER or MetaCyc_GI2E_2193_MONOMER

440. MNXR61839_i, EC 3.2.1.86
   H2O + 6-phosphonato-beta-D-glucosyl-(1->4)-D-glucose(2-) <-> beta-D-glucose + beta-D-glucose 6-phosphate(2-)  (intracellular)
   Genes: MetaCyc_GI2E_220_MONOMER or MetaCyc_GI2E_1554_MONOMER or MetaCyc_GI2E_2139_MONOMER or MetaCyc_GI2E_2140_MONOMER or MetaCyc_GI2E_2141_MONOMER

441. MNXR20123_i, EC 3.2.1.22
   H2O + beta-melibiose <-> beta-D-glucose + alpha-D-galactose  (intracellular)
   Genes: MetaCyc_GI2E_208_MONOMER or MetaCyc_GI2E_1623_MONOMER or MetaCyc_GI2E_2141_MONOMER

442. 3-Ketolactose galactohydrolase, EC 3.2.1.23
   H2O + 3'-ketolactose <-> beta-D-glucose + 3-keto-beta-D-galactose  (intracellular)
   Genes: MetaCyc_GI2E_220_MONOMER or MetaCyc_GI2E_487_MONOMER or MetaCyc_GI2E_1232_MONOMER or MetaCyc_GI2E_1233_MONOMER or MetaCyc_GI2E_1554_MONOMER or MetaCyc_GI2E_2139_MONOMER or MetaCyc_GI2E_2140_MONOMER

443. MNXR61892_i, EC 3.2.1.108, 3.2.1.23
   H2O + alpha-lactose <-> beta-D-glucose + beta-D-galactose  (intracellular)
   Genes: MetaCyc_GI2E_220_MONOMER or MetaCyc_GI2E_487_MONOMER or MetaCyc_GI2E_1232_MONOMER or MetaCyc_GI2E_1233_MONOMER or MetaCyc_GI2E_1554_MONOMER or MetaCyc_GI2E_2139_MONOMER or MetaCyc_GI2E_2140_MONOMER

444. MNXR19791_i, EC 3.2.1.74
   beta-D-glucose + a 1,4-β-D-glucan <-> a 1,4-β-D-glucan  (intracellular)
   Genes: MetaCyc_GI2E_220_MONOMER or MetaCyc_GI2E_1554_MONOMER or MetaCyc_GI2E_2139_MONOMER or MetaCyc_GI2E_2140_MONOMER

445. MNXR63103_i, EC 3.2.1.21
   H2O + linustatin <-> beta-D-glucose + linamarin  (intracellular)
   Genes: MetaCyc_GI2E_220_MONOMER or MetaCyc_GI2E_1554_MONOMER or MetaCyc_GI2E_2139_MONOMER or MetaCyc_GI2E_2140_MONOMER or MetaCyc_GI2E_2208_MONOMER

446. MNXR63102_i, EC 3.2.1.21
   H2O + (R)-4-hydroxymandelonitrile beta-D-glucoside <-> beta-D-glucose + hydrogen cyanide + 4-hydroxybenzaldehyde  (intracellular)
   Genes: MetaCyc_GI2E_220_MONOMER or MetaCyc_GI2E_1554_MONOMER or MetaCyc_GI2E_2139_MONOMER or MetaCyc_GI2E_2140_MONOMER or MetaCyc_GI2E_2208_MONOMER

447. MNXR22117_i, EC 3.2.1.23
   H2O + XLXG xyloglucan oligosaccharide <-> beta-D-galactose + XXXG xyloglucan oligosaccharide  (intracellular)
   Genes: MetaCyc_GI2E_220_MONOMER or MetaCyc_GI2E_487_MONOMER or MetaCyc_GI2E_1232_MONOMER or MetaCyc_GI2E_1233_MONOMER or MetaCyc_GI2E_1554_MONOMER or MetaCyc_GI2E_2139_MONOMER or MetaCyc_GI2E_2140_MONOMER

448. MNXR22118_i, EC 3.2.1.23
   2 H2O + XLLG xyloglucan oligosaccharide <-> 2 beta-D-galactose + XXXG xyloglucan oligosaccharide  (intracellular)
   Genes: MetaCyc_GI2E_220_MONOMER or MetaCyc_GI2E_487_MONOMER or MetaCyc_GI2E_1232_MONOMER or MetaCyc_GI2E_1233_MONOMER or MetaCyc_GI2E_1554_MONOMER or MetaCyc_GI2E_2139_MONOMER or MetaCyc_GI2E_2140_MONOMER

449. MNXR22116_i, EC 3.2.1.23
   H2O + XXLG xyloglucan oligosaccharide <-> beta-D-galactose + XXXG xyloglucan oligosaccharide  (intracellular)
   Genes: MetaCyc_GI2E_220_MONOMER or MetaCyc_GI2E_487_MONOMER or MetaCyc_GI2E_1232_MONOMER or MetaCyc_GI2E_1233_MONOMER or MetaCyc_GI2E_1554_MONOMER or MetaCyc_GI2E_2139_MONOMER or MetaCyc_GI2E_2140_MONOMER

450. MNXR61701_i, EC 3.2.1.23
   H2O + a beta-D-galactoside <-> beta-D-galactose + a non galactosylated galactose acceptor  (intracellular)
   Genes: MetaCyc_GI2E_220_MONOMER or MetaCyc_GI2E_487_MONOMER or MetaCyc_GI2E_1232_MONOMER or MetaCyc_GI2E_1233_MONOMER or MetaCyc_GI2E_1554_MONOMER or MetaCyc_GI2E_2139_MONOMER or MetaCyc_GI2E_2140_MONOMER

451. MNXR20373_i, EC 2.7.1.6
   H(+) + alpha-D-galactose 1-phosphate(2-) + ADP <-> ATP + alpha-D-galactose  (intracellular)
   Genes: MetaCyc_GI2E_389_MONOMER

452. MNXR21524_i, EC 3.2.1.22
   stachyose + H2O <-> alpha-D-galactose + raffinose  (intracellular)
   Genes: MetaCyc_GI2E_208_MONOMER or MetaCyc_GI2E_1623_MONOMER or MetaCyc_GI2E_2141_MONOMER

453. MNXR6513_i, EC 3.2.1.-, 3.2.1.22
   H2O + raffinose <-> sucrose + alpha-D-galactose  (intracellular)
   Genes: MetaCyc_GI2E_208_MONOMER or MetaCyc_GI2E_1623_MONOMER or MetaCyc_GI2E_2141_MONOMER

454. MNXR62547_i, EC 3.2.1.22
   A + alpha-D-galactose <-> H2O + alpha-D-galactoside  (intracellular)
   Genes: MetaCyc_GI2E_208_MONOMER or MetaCyc_GI2E_1623_MONOMER or MetaCyc_GI2E_2141_MONOMER

455. MNXR19759_i, EC 3.2.1.26
   beta-D-fructofuranose + beta-D-glucose 6-phosphate(2-) <-> sucrose 6(F)-phosphate(2-) + H2O  (intracellular)
   Genes: MetaCyc_GI2E_1405_MONOMER or MetaCyc_GI2E_1878_MONOMER

456. MNXR63976_i, EC 3.2.1.86
   H2O + methyl β-D-glucoside 6-phosphate <-> methanol + beta-D-glucose 6-phosphate(2-)  (intracellular)
   Genes: MetaCyc_GI2E_220_MONOMER or MetaCyc_GI2E_1554_MONOMER or MetaCyc_GI2E_2139_MONOMER or MetaCyc_GI2E_2140_MONOMER or MetaCyc_GI2E_2141_MONOMER

457. MNXR2316_i, EC 6.3.3.2
   (6R)-5,10-methenyltetrahydrofolate + ADP + phosphate <-> (6S)-5-formyltetrahydrofolate(2-) + ATP  (intracellular)
   Genes: MetaCyc_GI2E_2101_MONOMER or MetaCyc_GI2E_2102_MONOMER

458. MNXR20475_i, EC 2.7.1.95
   H(+) + a kanamycin-3-phosphate + ADP <-> kanamycins + ATP  (intracellular)
   Genes: MetaCyc_GI2E_2051_MONOMER

459. MNXR61645_i, EC 3.1.21.1
   double-stranded DNA <-> a 5' phosphodinucleotide + a 5'-phosphooligonucleotide  (intracellular)
   Genes: MetaCyc_GI2E_2029_MONOMER

460. MNXR63859_i, EC 3.1.11.5
   double-stranded DNA <-> a 5'-phosphooligonucleotide  (intracellular)
   Genes: MetaCyc_GI2E_254_MONOMER

461. MNXR61732_i, EC 3.2.1.96
   H2O + a glycopeptide-D-mannosyl-N4-(N-acetyl-D-glucosaminyl)2-asparagine <-> a glycopeptide-D-mannosyl-N4-N-acetyl-D-glucosamine + N-acetyl-D-glucosamine-asparagine  (intracellular)
   Genes: MetaCyc_GI2E_1982_MONOMER

462. MNXR20666_i, EC 3.1.3.48
   H2O + a protein-L-tyrosine phosphate <-> a [protein]-L-tyrosine + phosphate  (intracellular)
   Genes: MetaCyc_GI2E_1757_MONOMER or MetaCyc_GI2E_1758_MONOMER

463. MNXR48354_i, EC 5.4.99.12
   a tRNA pseudouridine38-40 <-> a tRNA uridine38-40  (intracellular)
   Genes: MetaCyc_GI2E_339_MONOMER

464. MNXR61727_i, EC 3.2.1.8
   H2O + a (1→4)-β-D-xylan <-> xylotetraose  (intracellular)
   Genes: MetaCyc_GI2E_854_MONOMER or MetaCyc_GI2E_1702_MONOMER or MetaCyc_GI2E_1703_MONOMER

465. MNXR61705_i, EC 3.2.1.37
   H2O + xylotetraose <-> beta-D-xylose  (intracellular)
   Genes: MetaCyc_GI2E_2206_MONOMER

466. ATP:protein phosphotransferase, EC 2.7.1.13, 2.7.11.1, 2.7.11.10, 2.7.11.11, 2.7.11.12, 2.7.11.13, 2.7.11.17, 2.7.11.21, 2.7.11.22, 2.7.11.24, 2.7.11.25, 2.7.11.30, 2.7.11.8, 2.7.11.9, 2.7.12.1, 2.7.12.2
   ATP + protein polypeptide chain <-> a phosphoprotein + ADP  (intracellular)
   Genes: MetaCyc_GI2E_453_MONOMER or MetaCyc_GI2E_1672_MONOMER

467. MNXR19655_i, EC 3.1.22.4
   DNA combined with exogenous DNA to form a recombinational junction <-> resolution of recombinational junction formation of two intact strands  (intracellular)
   Genes: MetaCyc_GI2E_68_MONOMER

468. MNXR20567_i, EC 2.7.1.59
   H(+) + N-acetyl-D-glucosamine 6-phosphate + ADP <-> N-acetyl-beta-D-glucosamine + ATP  (intracellular)

469. MNXR63890_i, EC 3.2.1.52
   N-acetyl-beta-D-glucosamine + 1,6-anhydro-N-acetyl-beta-muramate <-> N-acetyl-β-D-glucosamine(anhydrous)-N-acetylmuramate + H2O  (intracellular)
   Genes: MetaCyc_GI2E_679_MONOMER or MetaCyc_GI2E_680_MONOMER

470. MNXR24228_i, EC 3.5.1.28
   GlcNAc-1,6-anhMurNAc-L-Ala-γ-D-Glu-DAP-D-Ala + H2O <-> N-acetyl-β-D-glucosamine(anhydrous)-N-acetylmuramate + L-alanyl-gamma-D-glutamyl-meso-diaminopimelate-D-alanine  (intracellular)
   Genes: MetaCyc_GI2E_1362_MONOMER

471. MNXR61838_i, EC 5.99.1.3
   ATP + double-stranded DNA <-> a negatively supercoiled DNA + ADP + phosphate  (intracellular)
   Genes: MetaCyc_GI2E_810_MONOMER or MetaCyc_GI2E_811_MONOMER or MetaCyc_GI2E_1139_MONOMER or MetaCyc_GI2E_1334_MONOMER or MetaCyc_GI2E_1575_MONOMER or MetaCyc_GI2E_1576_MONOMER

472. MNXR20040_i, EC 5.99.1.2
   a negatively supercoiled DNA <-> a relaxed DNA  (intracellular)
   Genes: MetaCyc_GI2E_810_MONOMER or MetaCyc_GI2E_811_MONOMER or MetaCyc_GI2E_817_MONOMER or MetaCyc_GI2E_1053_MONOMER or MetaCyc_GI2E_1334_MONOMER

473. MNXR56429_i, EC 3.1.3.3
   H(+) + serine zwitterion + phosphate <-> H(+) + O-phosphonatooxyserine(2-) + H2O  (intracellular)
   Genes: MetaCyc_GI2E_1573_MONOMER

474. MNXR62606_i, EC 3.1.1.29
   H2O + Asn-tRNA(Asn) <-> 2 H(+) + L-asparagine zwitterion + tRNA(Asn)  (intracellular)
   Genes: MetaCyc_GI2E_9_MONOMER

475. MNXR61873_i, EC 3.1.1.29
   H2O + N-substituted aminoacyl-tRNA <-> an N-substituted amino acid + polynucleotide  (intracellular)
   Genes: MetaCyc_GI2E_9_MONOMER

476. MNXR63853_i
   polynucleotide <-> tRNA containing 5,6-dihydrouridine  (intracellular)
   Genes: MetaCyc_GI2E_2031_MONOMER

477. MNXR63873_i, EC 2.7.7.-
   single-stranded DNA <-> a short RNA Segment  (intracellular)
   Genes: MetaCyc_GI2E_1001_MONOMER or MetaCyc_GI2E_1497_MONOMER

478. MNXR49336_i, EC 5.2.1.8
   peptidylproline (ω = 180) <-> peptidylproline (ω = 0)  (intracellular)
   Genes: MetaCyc_GI2E_1413_MONOMER

479. MNXR49579_i, EC 3.2.1.-
   H2O + xyloglucan <-> a xyloglucan cellotetraose  (intracellular)

480. MNXR24139_i, EC 3.2.2.23
   an AP(apurinic or apyrimidinic) site created by glycosylic bond cleavage <-> a damaged DNA (purine or pyrimidine)  (intracellular)
   Genes: MetaCyc_GI2E_1462_MONOMER

481. MNXR36895_i, EC 3.2.1.36
   H2O + hyaluronate <-> hyaluronate β1,4 oligosaccharide  (intracellular)
   Genes: MetaCyc_GI2E_1280_MONOMER or MetaCyc_GI2E_1281_MONOMER or MetaCyc_GI2E_1282_MONOMER or MetaCyc_GI2E_1283_MONOMER

482. MNXR37434_i, EC 3.2.1.35
   H2O + chondroitin sulfate <-> chondroitin sulfate disaccharide  (intracellular)
   Genes: MetaCyc_GI2E_1280_MONOMER or MetaCyc_GI2E_1281_MONOMER or MetaCyc_GI2E_1282_MONOMER or MetaCyc_GI2E_1283_MONOMER

483. MNXR37433_i, EC 3.2.1.35
   H2O + dermatan sulfate <-> dermatan sulfate disaccharide  (intracellular)
   Genes: MetaCyc_GI2E_1280_MONOMER or MetaCyc_GI2E_1281_MONOMER or MetaCyc_GI2E_1282_MONOMER or MetaCyc_GI2E_1283_MONOMER

484. MNXR36894_i, EC 3.2.1.35
   H2O + hyaluronate <-> hyaluronate  (intracellular)
   Genes: MetaCyc_GI2E_1280_MONOMER or MetaCyc_GI2E_1281_MONOMER or MetaCyc_GI2E_1282_MONOMER or MetaCyc_GI2E_1283_MONOMER

485. MNXR61653_i, EC 3.1.26.11
   H2O + a tRNA precursor <-> mature tRNA + a single-stranded oligoribonucleotide  (intracellular)
   Genes: MetaCyc_GI2E_1383_MONOMER

486. RXN-14006
   S-methyl-5-thio-D-ribulose 1-phosphate(2-) <-> 1-methylthio-xylulose 5-phosphate: C6H11O7PS  (intracellular)

487. MNXR62226_i, EC 4.1.2.25
   glycolaldehyde + 2-amino-6-(hydroxymethyl)-7,8-dihydropteridin-4-ol <-> 7,8-dihydromonapterin  (intracellular)
   Genes: MetaCyc_GI2E_1210_MONOMER

488. MNXR24096_i, EC 1.14.13.105
   H(+) + 3-isopropenyl-6-oxoheptanoate <-> 7-hydroxy-4-isopropenyl-7-methyloxepan-2-one  (intracellular)

489. MNXR20792_i
   (S)-4,5-dihydroxypentane-2,3-dione <-> (2S,4S)-2-methyl-2,4-dihydroxydihydrofuran-3-one  (intracellular)

490. MNXR20794_i
   H2O + (2S,4S)-2-methyl-2,4-dihydroxydihydrofuran-3-one <-> (2S,4S)-2-methyl-2,3,3,4-tetrahydroxytetrahydrofuran  (intracellular)

491. MNXR63184_i
   2-acylglycerol <-> a monoacylglycerol  (intracellular)

492. MNXR2850_i, EC 5.3.1.12
   D-galacturonate <-> D-tagaturonate  (intracellular)
   Genes: MetaCyc_GI2E_1227_MONOMER

493. MNXR24194_i, EC 5.99.1.-
   a DNA segment <-> a DNA segment in reverse orientation  (intracellular)
   Genes: MetaCyc_GI2E_83_MONOMER or MetaCyc_GI2E_1012_MONOMER

494. MNXR24217_i, EC 3.2.1.-
   a peptidoglycan polymer <-> a peptidoglycan polymer with GlcNAc end + a peptidoglycan polymer with 1,6-anhydromuropeptide end  (intracellular)
   Genes: MetaCyc_GI2E_907_MONOMER

495. MNXR23438_i
   H2O + 7H-purine <-> 2 H(+) + 8-hydroxypurine  (intracellular)

496. MNXR23439_i
   H2O + 8-hydroxypurine <-> 6,8-dihydroxypurine  (intracellular)

497. MNXR23436_i
   H2O + hypoxanthine <-> 6,8-dihydroxypurine  (intracellular)

498. MNXR63612_i
   H2O + 6,8-dihydroxypurine <-> 4 H(+) + urate  (intracellular)

499. MNXR21330_i, EC 4.2.1.17
   H2O + 4-coumaroyl-CoA <-> 3-(4-hydroxyphenyl)-3-hydroxy-propionyl-CoA  (intracellular)
   Genes: MetaCyc_GI2E_1869_MONOMER

500. MNXR20333_i, EC 4.2.1.17, 4.2.1.74
   H2O + a trans-2-enoyl-CoA <-> a (3S)-3-hydroxyacyl-CoA  (intracellular)
   Genes: MetaCyc_GI2E_1869_MONOMER

501. MNXR61712_i, EC 3.2.1.52
   an N-acetyl-β-D-hexosaminide + H2O <-> an N-acetyl-β-D-hexosamine + A  (intracellular)
   Genes: MetaCyc_GI2E_679_MONOMER or MetaCyc_GI2E_680_MONOMER

502. MNXR22956_i, EC 4.2.1.17
   a cis-2-enoyl-CoA + H2O <-> a (3R)-3-hydroxyacyl-CoA  (intracellular)
   Genes: MetaCyc_GI2E_1869_MONOMER

503. MNXR62415_i, EC 3.2.1.52
   H2O + an N-acetyl-D-galactosalaminyl-[glycoprotein] <-> Polysaccharide + N-acetyl-beta-D-galactosamine  (intracellular)
   Genes: MetaCyc_GI2E_679_MONOMER or MetaCyc_GI2E_680_MONOMER

504. 4-hydroxy-3-methoxycinnamoyl-sugar hydrolase, EC 3.1.1.73
   2 H(+) + Polysaccharide + ferulate <-> feruloyl-polysaccharide + H2O  (intracellular)

505. MNXR63871_i
   ADP + single-stranded DNA + phosphate <-> a supercoiled duplex DNA + ATP  (intracellular)
   Genes: MetaCyc_GI2E_2217_MONOMER

506. MNXR24206_i, EC 2.7.7.-
   an insertion sequence element IS30 <-> an insertion sequence IS30 with integrated transposon  (intracellular)
   Genes: MetaCyc_GI2E_73_MONOMER or MetaCyc_GI2E_74_MONOMER or MetaCyc_GI2E_637_MONOMER or MetaCyc_GI2E_639_MONOMER or MetaCyc_GI2E_641_MONOMER or MetaCyc_GI2E_642_MONOMER or MetaCyc_GI2E_659_MONOMER or MetaCyc_GI2E_661_MONOMER or MetaCyc_GI2E_863_MONOMER or MetaCyc_GI2E_1019_MONOMER or MetaCyc_GI2E_1161_MONOMER or MetaCyc_GI2E_1186_MONOMER or MetaCyc_GI2E_1294_MONOMER or MetaCyc_GI2E_1414_MONOMER or MetaCyc_GI2E_1491_MONOMER or MetaCyc_GI2E_1492_MONOMER or MetaCyc_GI2E_1493_MONOMER or MetaCyc_GI2E_1572_MONOMER or MetaCyc_GI2E_1674_MONOMER or MetaCyc_GI2E_1675_MONOMER or MetaCyc_GI2E_1710_MONOMER or MetaCyc_GI2E_1712_MONOMER or MetaCyc_GI2E_1922_MONOMER or MetaCyc_GI2E_1923_MONOMER or MetaCyc_GI2E_1973_MONOMER or MetaCyc_GI2E_2184_MONOMER

507. RXN-14026
   CMP + H2O <-> cytidine + phosphate  (intracellular)
   Genes: MetaCyc_GI2E_1066_MONOMER or MetaCyc_GI2E_1605_MONOMER or MetaCyc_GI2E_2181_MONOMER

508. MNXR55552_i, EC 2.7.6.5
   H(+) + guanosine 3',5'-bis(diphosphate) + AMP <-> ATP + GDP(2-)  (intracellular)
   Genes: MetaCyc_GI2E_2155_MONOMER

509. MNXR63988_i, EC 1.17.4.-
   H2O + dGDP + an oxidized NrdH glutaredoxin-like protein <-> GDP(2-) + a reduced NrdH glutaredoxin-like protein  (intracellular)

510. MNXR62119_i, EC 1.17.4.-
   CDP + an oxidized NrdH glutaredoxin-like protein <-> H2O + dCDP + a reduced NrdH glutaredoxin-like protein  (intracellular)

511. MNXR63986_i, EC 1.17.4.-
   UDP + a reduced NrdH glutaredoxin-like protein <-> H2O + dUDP + an oxidized NrdH glutaredoxin-like protein  (intracellular)

512. MNXR63987_i, EC 1.17.4.-
   H2O + dADP + an oxidized NrdH glutaredoxin-like protein <-> ADP + a reduced NrdH glutaredoxin-like protein  (intracellular)

513. MNXR62124_i
   (S)-4,5-dihydroxypentane-2,3-dione <-> (2R,4S)-2-methyl-2,4-dihydroxydihydrofuran-3-one  (intracellular)

514. MNXR62125_i
   H2O + (2R,4S)-2-methyl-2,4-dihydroxydihydrofuran-3-one <-> (2R,4S)-2-methyltetrahydrofuran-2,3,3,4-tetrol  (intracellular)

515. MNXR63914_i, EC 3.2.1.-
   alpha-lactose <-> beta-(1->6)-galactobiose  (intracellular)
   Genes: MetaCyc_GI2E_220_MONOMER or MetaCyc_GI2E_487_MONOMER or MetaCyc_GI2E_1232_MONOMER or MetaCyc_GI2E_1233_MONOMER or MetaCyc_GI2E_1554_MONOMER or MetaCyc_GI2E_2139_MONOMER or MetaCyc_GI2E_2140_MONOMER

516. BIOMASS_REACTION
   glycine + L-tyrosine zwitterion + L-aspartate(1-) + L-lysinium(1+) + L-threonine zwitterion + L-isoleucine zwitterion + L-leucine zwitterion + L-valine zwitterion + L-argininium(1+) + L-asparagine zwitterion + glutamate(1-) + L-glutamine zwitterion + L-proline + L-histidine zwitterion + L-alanine zwitterion + L-serine + L-cysteine zwitterion + L-methionine zwitterion + L-phenylalanine + L-tryptophan zwitterion + AMP + GMP(3-) + CMP + UMP(2-) + dAMP + dGMP(2-) + dCMP(2-) + dTMP + glycogen + ATP -> ADP + phosphate + biomass  (biomass)

517. MNXR63848_i, EC 3.2.1.26
   H2O + beta-D-fructofuranoside <-> beta-D-fructofuranose + beta-D-fructofuranoside  (intracellular)
   Genes: MetaCyc_GI2E_1405_MONOMER or MetaCyc_GI2E_1878_MONOMER

518. MNXR61719_i, EC 3.2.1.65
   fructan + H2O <-> a fructooligosaccharide  (intracellular)
   Genes: MetaCyc_GI2E_1405_MONOMER or MetaCyc_GI2E_1878_MONOMER

519. MNXR36884_i, EC 3.2.1.154
   fructan + H2O <-> fructan + keto-D-fructose  (intracellular)
   Genes: MetaCyc_GI2E_1405_MONOMER or MetaCyc_GI2E_1878_MONOMER